One subsystem of 1262816.0 (lanl/friendlyNets), a genome-scale metabolic model of Clostridium sp. CAG:510: 13 reactions and 7 genes.
The model file names no subsystems; reactions are grouped by the subsystem or pathway that their identifiers have in BiGG, VMH, KEGG or MetaCyc, so a group may be only a fragment of its pathway.

reaction | equation | compartment | EC | gene rule | PMID
L-aspartate-4-semialdehyde hydro-lyase [adding pyruvate and cyclizing; (2S,4S)-4-hydroxy-2,3,4,5-tetrahydrodipicolinate-forming] | Pyruvate + L-Aspartate4-semialdehyde <-> (2S,4S)-4-Hydroxy-2,3,4,5-tetrahydrodipicolinate + H2O + H+ | cytosol | 4.3.3.7 | CDA68974.1 | -
2,3,4,5-tetrahydrodipicolinate:NADP+ 4-oxidoreductase | H2O + NADP + tetrahydrodipicolinate <-> NADPH + H+ + (2S,4S)-4-Hydroxy-2,3,4,5-tetrahydrodipicolinate | cytosol | - | CDA68975.1 | -
2,3,4,5-tetrahydrodipicolinate:NAD+ 4-oxidoreductase | H2O + NAD + tetrahydrodipicolinate <-> NADH + H+ + (2S,4S)-4-Hydroxy-2,3,4,5-tetrahydrodipicolinate | cytosol | 1.17.1.8 | CDA68975.1 | -
rxn03012 | L-2-Amino-6-oxopimelate -> H2O + H+ + tetrahydrodipicolinate | cytosol | 3.5.99.- | - | -
2,3,4,5-Tetrahydrodipicolinate:NADP+ oxidoreductase | NADP + tetrahydrodipicolinate <-> NADPH + H+ + Dihydrodipicolinate | cytosol | 1.3.1.26 | CDA68975.1 | -
Acetyl-CoA:L-2,3,4,5-tetrahydrodipicolinate N2-acetyltransferase | H2O + Acetyl-CoA + tetrahydrodipicolinate -> CoA + L-2-Acetamido-6-oxopimelate | cytosol | 2.3.1.89 | - | -
Acetyl-L,L-diaminopimelate aminotransferase | L-2-Acetamido-6-oxopimelate + L-Glutamate -> N-acetyl-LL-2,6-diaminopimelate + 2-Oxoglutarate | cytosol | 2.6.1.- | - | -
LL-2,6-diaminoheptanedioate:2-oxoglutarate aminotransferase | 2-Oxoglutarate + LL-2,6-Diaminopimelate -> tetrahydrodipicolinate + H2O + L-Glutamate + H+ | cytosol | 2.6.1.83 | CDA69336.1 | -
N6-Acetyl-LL-2,6-diaminoheptanedioate amidohydrolase | H2O + N-acetyl-LL-2,6-diaminopimelate -> Acetate + LL-2,6-Diaminopimelate | cytosol | 3.5.1.47 | - | -
LL-2,6-Diaminoheptanedioate 2-epimerase | LL-2,6-Diaminopimelate <-> meso-2,6-Diaminopimelate | cytosol | 5.1.1.7 | CDA68391.1 | -
UDP-N-acetylmuramoyl-L-alanyl-D-glutamate:(L)-meso-2,6-diaminoheptanedioate gamma-ligase (ADP-forming) | UDP-N-acetylmuramoyl-L-alanyl-D-glutamate + ATP + meso-2,6-Diaminopimelate -> UDP-N-acetylmuramoyl-L-alanyl-D-gamma-glutamyl-meso-2-6-diaminopimelate + ADP + Phosphate + H+ | cytosol | 6.3.2.13 | CDA69007.1 | -
UDP-N-acetylmuramoyl-L-alanyl-D-glutamyl-meso-2,6-diaminoheptanedioate:D-alanyl-D-alanine ligase(ADP-forming) | ATP + Ala-Ala + UDP-N-acetylmuramoyl-L-alanyl-D-gamma-glutamyl-meso-2-6-diaminopimelate -> ADP + Phosphate + H+ + UDP-N-acetylmuramoyl-L-alanyl-D-glutamyl-6-carboxy-L-lysyl-D-alanyl- D-alanine | cytosol | 6.3.2.10, 6.3.2.15 | CDA69085.1 | -
meso-2,6-diaminoheptanedioate carboxy-lyase (L-lysine-forming) | H+ + meso-2,6-Diaminopimelate -> CO2 + L-Lysine | cytosol | 4.1.1.20 | CDA68648.1 | -

Subsystem: Lysine biosynthesis